Pathway: Pentose and glucuronate interconversions - Arthrobacter sp. ERGS1:01
KEGG pathway are00040
Organism: Arthrobacter sp. ERGS1:01 (Prokaryotes > Bacteria > Actinomycetota > Arthrobacter)
Projected from a reference pathway through KEGG orthologs, so not all of it need apply to this organism.
Class: Metabolism > Carbohydrate metabolism

[Glucuronate degradation, glucuronate => pyruvate + glyceraldehyde-3P (module M00061, complete in this genome)]
1. D-Glucuronate <=> D-Fructuronate (R01482, EC 5.3.1.12). Catalysed by glucuronate isomerase: AL755_15995.
2. D-Fructuronate <=> D-Mannonate. D-Mannonate + NAD+ <=> D-Fructuronate + NADH + H+ (R02454, EC 1.1.1.57). Catalysed by fructuronate reductase: AL755_15990.
3. D-Mannonate <=> 2-Dehydro-3-deoxy-D-gluconate. D-Mannonate <=> 2-Dehydro-3-deoxy-D-gluconate + H2O (R05606, EC 4.2.1.8). Catalysed by mannonate dehydratase: AL755_15980.
4. 2-Dehydro-3-deoxy-D-gluconate <=> 2-Dehydro-3-deoxy-6-phospho-D-gluconate. ATP + 2-Dehydro-3-deoxy-D-gluconate <=> ADP + 2-Dehydro-3-deoxy-6-phospho-D-gluconate (R01541, EC 2.7.1.45). Catalysed by 2-dehydro-3-deoxygluconokinase: AL755_07865.
5. 2-Dehydro-3-deoxy-6-phospho-D-gluconate <=> Pyruvate + D-Glyceraldehyde 3-phosphate. 2-Dehydro-3-deoxy-6-phospho-D-gluconate <=> D-Glyceraldehyde 3-phosphate + Pyruvate (R05605, EC 4.1.2.14). Catalysed by 2-dehydro-3-deoxyphosphogluconate aldolase / (4S)-4-hydroxy-2-oxoglutarate aldolase: AL755_07880.

[Further reactions]
  UDP-glucose <=> UDP-glucuronate. UDP-glucose + H2O + 2 NAD+ <=> UDP-glucuronate + 2 NADH + 2 H+ (R00286, EC 1.1.1.22). Catalysed by UDPglucose 6-dehydrogenase: AL755_12945.
  Xylitol <=> D-Xylulose. Xylitol + NAD+ <=> D-Xylulose + NADH + H+ (R01896, EC 1.1.1.14). Catalysed by L-iditol 2-dehydrogenase: AL755_21420.
  D-Xylulose <=> D-Xylulose 5-phosphate. ATP + D-Xylulose <=> ADP + D-Xylulose 5-phosphate (R01639, EC 2.7.1.17). Catalysed by xylulokinase: AL755_00135.
  D-Glucose 1-phosphate => UDP-glucose. UTP + D-Glucose 1-phosphate <=> Diphosphate + UDP-glucose (R00289, EC 2.7.7.9). Catalysed by UTP--glucose-1-phosphate uridylyltransferase: AL755_18220.
  D-Galacturonate <=> D-Tagaturonate (R01983, EC 5.3.1.12). Catalysed by glucuronate isomerase: AL755_15995.
  L-Xylulose <=> L-Xylulose 1-phosphate. ATP + L-Xylulose <=> ADP + L-Xylulose 1-phosphate (R01902, EC 2.7.1.5). Catalysed by rhamnulokinase: AL755_10335.
  L-Xylulose <=> L-Lyxose (R01906, EC 5.3.1.-). Catalysed by L-rhamnose isomerase / sugar isomerase: AL755_10325.
  2,5-Dioxopentanoate => 2-Oxoglutarate. 2,5-Dioxopentanoate + NAD+ + H2O <=> 2-Oxoglutarate + NADH + H+ (R11768, EC 1.2.1.-). Catalysed by alpha-ketoglutaric semialdehyde dehydrogenase: AL755_13715, AL755_01400.
  D-Xylose <=> D-Xylulose (R01432, EC 5.3.1.5). Catalysed by xylose isomerase: AL755_09855.
  D-Ribulose 5-phosphate <=> D-Xylulose 5-phosphate (R01529, EC 5.1.3.1). Catalysed by ribulose-phosphate 3-epimerase: AL755_02235, AL755_09080.

[Modules complete in this genome]
  Glucuronate degradation, glucuronate => pyruvate + glyceraldehyde-3P (M00061)
